# Pyruvate metabolism - Helicobacter pylori PeCan18
KEGG pathway hca00620
Organism: Helicobacter pylori PeCan18 (Prokaryotes > Bacteria > Campylobacterota > Helicobacter)
The steps and any description are KEGG's general ones. This genome's genes are matched to them by orthology.
Class: Metabolism > Carbohydrate metabolism

Phosphate acetyltransferase-acetate kinase pathway, acetyl-CoA => acetate (module M00579, complete in this genome):
1) Acetyl-CoA <=> Acetyl phosphate. Acetyl-CoA + Orthophosphate <=> CoA + Acetyl phosphate (R00230, EC 2.3.1.8). Catalysed by phosphate acetyltransferase: HPPC18_04445.
2) Acetyl phosphate <=> Acetate. ATP + Acetate <=> ADP + Acetyl phosphate (R00315, EC 2.7.2.1). Catalysed by acetate kinase: HPPC18_04440.

Further reactions:
  Pyruvate <=> Acetyl-CoA. 2 Reduced ferredoxin + Acetyl-CoA + CO2 + 2 H+ <=> 2 Oxidized ferredoxin + Pyruvate + CoA (R01196, EC 1.2.7.1, 1.2.7.11). Catalysed by pyruvate ferredoxin oxidoreductase alpha subunit: porA (HPPC18_05505); pyruvate ferredoxin oxidoreductase beta subunit: HPPC18_05510; pyruvate ferredoxin oxidoreductase delta subunit: porD (HPPC18_05500); pyruvate ferredoxin oxidoreductase gamma subunit: HPPC18_05495; 2-oxoglutarate/2-oxoacid ferredoxin oxidoreductase subunit alpha: oorA (HPPC18_02835); 2-oxoglutarate/2-oxoacid ferredoxin oxidoreductase subunit beta: oorB (HPPC18_02840).
  Pyruvate <=> Acetyl-CoA. Pyruvate + CoA + Oxidized flavodoxin <=> Acetyl-CoA + CO2 + Reduced flavodoxin (R10866, EC 1.2.8.1). Catalysed by pyruvate synthase (flavodoxin) subunit D: porD.
  Pyruvate <=> Phosphoenolpyruvate. ATP + Pyruvate + H2O <=> AMP + Phosphoenolpyruvate + Orthophosphate (R00199, EC 2.7.9.2). Catalysed by pyruvate, water dikinase: HPPC18_00620.
  Acetyl-CoA => Acetoacetyl-CoA. 2 Acetyl-CoA <=> CoA + Acetoacetyl-CoA (R00238, EC 2.3.1.9). Catalysed by acetyl-CoA C-acetyltransferase: HPPC18_03410.
  Acetyl-CoA => Malonyl-CoA. ATP + Acetyl-CoA + HCO3- <=> ADP + Orthophosphate + Malonyl-CoA (R00742, EC 6.4.1.2). Catalysed by acetyl-CoA carboxylase, biotin carboxylase subunit: HPPC18_05365; acetyl-CoA carboxylase carboxyl transferase subunit alpha: HPPC18_02670; acetyl-CoA carboxylase carboxyl transferase subunit beta: HPPC18_04675; acetyl-CoA carboxylase biotin carboxyl carrier protein: HPPC18_05360.
  (R)-Lactate => Pyruvate. (R)-Lactate + Acceptor <=> Pyruvate + Reduced acceptor (R00297, EC 1.1.99.6). Catalysed by D-lactate dehydrogenase: HPPC18_06075.
  (S)-Malate <=> Fumarate. (S)-Malate <=> Fumarate + H2O (R01082, EC 4.2.1.2). Catalysed by fumarate hydratase, class II: fumC (HPPC18_06625).
  Fumarate => Succinate. Quinone + Succinate <=> Hydroquinone + Fumarate (R02164, EC 1.3.5.1). Catalysed by succinate dehydrogenase flavoprotein subunit: HPPC18_00955; succinate dehydrogenase iron-sulfur subunit: frdB (HPPC18_00950); succinate dehydrogenase subunit C: HPPC18_00960.
  (S)-Malate <=> Oxaloacetate. (S)-Malate + FAD <=> Oxaloacetate + FADH2 (R01257, EC 1.1.5.4). Catalysed by malate dehydrogenase (quinone): HPPC18_00445.
  Ethanol <=> Acetaldehyde. Ethanol + NADP+ <=> Acetaldehyde + NADPH + H+ (R00746, EC 1.1.1.2). Catalysed by alcohol dehydrogenase (NADP+): HPPC18_05470.
  (R)-S-Lactoylglutathione => (R)-Lactate. (R)-S-Lactoylglutathione + H2O <=> Glutathione + (R)-Lactate (R01736, EC 3.1.2.6). Catalysed by hydroxyacylglutathione hydrolase: HPPC18_04015.

Modules complete in this genome:
  Phosphate acetyltransferase-acetate kinase pathway, acetyl-CoA => acetate (M00579)
  Pyruvate oxidation, pyruvate => acetyl-CoA (M00307)
